Cardiolipin Biosynthesis CL(14:0/20:3(5Z,8Z,11Z)/20:4(5Z,8Z,11Z,14Z)/20:5(5Z,8Z,11Z,14Z,17Z)) (SMP0083333, PW084351)

Organism: Caenorhabditis elegans
Category: Metabolic

Description
Cardiolipin (CL) is an important component of the inner mitochondrial membrane where it constitutes about 20% of the total lipid composition. It is essential for the optimal function of numerous enzymes that are involved in mitochondrial energy metabolism (Wikipedia). Cardiolipin biosynthesis occurs mainly in the mitochondria, but there also exists an alternative synthesis route for CDP-diacylglycerol that takes place in the endoplasmic reticulum. This second route may supplement this pathway. All membrane-localized enzymes are coloured dark green in the image. First, dihydroxyacetone phosphate (or glycerone phosphate) from glycolysis is used by the cytosolic enzyme glycerol-3-phosphate dehydrogenase [NAD(+)] to synthesize sn-glycerol 3-phosphate. Second, the mitochondrial outer membrane enzyme glycerol-3-phosphate acyltransferase esterifies an acyl-group to the sn-1 position of sn-glycerol 3-phosphate to form 1-acyl-sn-glycerol 3-phosphate (lysophosphatidic acid or LPA). Third, the enzyme 1-acyl-sn-glycerol-3-phosphate acyltransferase converts LPA into phosphatidic acid (PA or 1,2-diacyl-sn-glycerol 3-phosphate) by esterifying an acyl-group to the sn-2 position of the glycerol backbone. PA is then transferred to the inner mitochondrial membrane to continue cardiolipin synthesis. Fourth, magnesium-dependent phosphatidate cytidylyltransferase catalyzes the conversion of PA into CDP-diacylglycerol. Fifth, CDP-diacylglycerol--glycerol-3-phosphate 3-phosphatidyltransferase synthesizes phosphatidylglycerophosphate (PGP). Sixth, phosphatidylglycerophosphatase and protein-tyrosine phosphatase dephosphorylates PGP to form phosphatidylglycerol (PG). Last, cardiolipin synthase catalyzes the synthesis of cardiolipin by transferring a phosphatidyl group from a second CDP-diacylglycerol to PG.

Reactions and transport
1. NADH + Dihydroxyacetone phosphate + Hydrogen Ion => NAD + Glycerol 3-phosphate; catalyst: Glycerol-3-phosphate dehydrogenase [NAD(+)], cytoplasmic (gpdh-2)
2. Tetradecanoyl-CoA + Glycerol 3-phosphate => Coenzyme A + LPA(14:0/0:0); catalyst: Probable glycerol-3-phosphate acyltransferase, mitochondrial (acl-6)
3. LPA(14:0/0:0) + Meadoyl-CoA => Coenzyme A + PA(14:0/20:3(5Z,8Z,11Z)); catalyst: Putative 1-acyl-sn-glycerol-3-phosphate acyltransferase acl-1 (acl-1)
4. Transport: PA(14:0/20:3(5Z,8Z,11Z)) [Mitochondrial Outer Membrane] => PA(14:0/20:3(5Z,8Z,11Z)) [Mitochondrial Inner Membrane]
5. PA(14:0/20:3(5Z,8Z,11Z)) + Cytidine triphosphate => CDP-DG(14:0/20:3(5Z,8Z,11Z)) + Pyrophosphate; catalyst: Phosphatidate cytidylyltransferase (cdgs-1); EC 2.7.7.41
6. CDP-DG(14:0/20:3(5Z,8Z,11Z)) + Glycerol 3-phosphate => Cytidine monophosphate + PGP(14:0/20:3(5Z,8Z,11Z)); catalyst: CDP-diacylglycerol--glycerol-3-phosphate 3-phosphatidyltransferase (pgs-1); EC 2.7.8.5
7. Water + PGP(14:0/20:3(5Z,8Z,11Z)) => PG(14:0/20:3(5Z,8Z,11Z)) + Phosphate; catalyst: Uncharacterized protein (F13D11.3)
8. PG(14:0/20:3(5Z,8Z,11Z)) + CDP-DG(20:4(5Z,8Z,11Z,14Z)/20:5(5Z,8Z,11Z,14Z,17Z)) => Cytidine monophosphate + CL(14:0/20:3(5Z,8Z,11Z)/20:4(5Z,8Z,11Z,14Z)/20:5(5Z,8Z,11Z,14Z,17Z)); catalyst: Probable cardiolipin synthase (CMP-forming) (crls-1)

Linked pathways
Glycolysis via Dihydroxyacetone phosphate

Proteins
Probable glycerol-3-phosphate dehydrogenase 2 (gpdh-2, P34517); Probable cardiolipin synthase (CMP-forming) (crls-1, O01916); Uncharacterized protein (F13D11.3, Q19388); CDP-diacylglycerol--glycerol-3-phosphate 3-phosphatidyltransferase (pgs-1, Q9BL79); Phosphatidate cytidylyltransferase (cdgs-1, P53439); Putative 1-acyl-sn-glycerol-3-phosphate acyltransferase acl-1 (acl-1, Q93841); Probable glycerol-3-phosphate acyltransferase, mitochondrial (acl-6, Q22949)

Metabolites
CDP-DG(14:0/20:3(5Z,8Z,11Z)); CDP-DG(20:4(5Z,8Z,11Z,14Z)/20:5(5Z,8Z,11Z,14Z,17Z)); CL(14:0/20:3(5Z,8Z,11Z)/20:4(5Z,8Z,11Z,14Z)/20:5(5Z,8Z,11Z,14Z,17Z)); Coenzyme A; Cytidine monophosphate; Cytidine triphosphate; Dihydroxyacetone phosphate; Glycerol 3-phosphate; Hydrogen Ion; LPA(14:0/0:0); Meadoyl-CoA; NAD; NADH; PA(14:0/20:3(5Z,8Z,11Z)); PG(14:0/20:3(5Z,8Z,11Z)); PGP(14:0/20:3(5Z,8Z,11Z)); Phosphate; Pyrophosphate; Tetradecanoyl-CoA; Water